One subsystem of EMBL GEMs Butyrivibrio proteoclasticus P6B7, a genome-scale metabolic model of Butyrivibrio proteoclasticus P6B7: 30 reactions and 10 genes.
The model file names no subsystems; reactions are grouped by the subsystem or pathway that their identifiers have in BiGG, VMH, KEGG or MetaCyc, so a group may be only a fragment of its pathway.

1. Acetaldehyde reversible transport
   Acetaldehyde [extracellular space] ⇌ Acetaldehyde [cytosol]
   Genes: none (spontaneous)

2. Acetate reversible transport via proton symport
   Acetate [extracellular space] + H+ [extracellular space] ⇌ Acetate [cytosol] + H+ [cytosol]

3. L alanine reversible transport via proton symport
   L-Alanine [extracellular space] + H+ [extracellular space] ⇌ L-Alanine [cytosol] + H+ [cytosol]
   Genes: WP_051538341.1

4. Alanine-Sodium symporter
   L-Alanine [extracellular space] + Sodium [extracellular space] → L-Alanine [cytosol] + Sodium [cytosol]
   Genes: WP_051538341.1

5. D arabinose reversible transport
   D Arabinose [extracellular space] ⇌ D Arabinose [cytosol]

6. Butyrate transport via proton symport, reversible
   Butyrate (n-C4:0) [extracellular space] + H+ [extracellular space] ⇌ Butyrate (n-C4:0) [cytosol] + H+ [cytosol]

7. Benzoate transport (diffusion)
   Benzoate [extracellular space] ⇌ Benzoate [cytosol]
   Genes: none (spontaneous)

8. Lysine/Cadaverine antiporter
   1,5-Diaminopentane [cytosol] + H+ [extracellular space] + L-Lysine [extracellular space] → H+ [cytosol] + L-Lysine [cytosol] + 1,5-Diaminopentane [extracellular space]

9. Choline transport via proton symport
   Choline [extracellular space] + H+ [extracellular space] ⇌ Choline [cytosol] + H+ [cytosol]

10. CO2 transporter via diffusion
   CO2 [extracellular space] ⇌ CO2 [cytosol]
   Genes: none (spontaneous)

11. Deoxyribose transport via ABC system
   ATP [cytosol] + H2O [cytosol] + Deoxyribose [extracellular space] → ADP [cytosol] + H+ [cytosol] + Phosphate [cytosol] + Deoxyribose [cytosol]

12. Glycolate transport via proton symport, reversible
   Glycolate [extracellular space] + H+ [extracellular space] ⇌ Glycolate [cytosol] + H+ [cytosol]

13. Glycine reversible transport via proton symport
   Glycine [extracellular space] + H+ [extracellular space] ⇌ Glycine [cytosol] + H+ [cytosol]
   Genes: WP_051538341.1

14. Guanine reversible transport via proton symport
   Guanine [extracellular space] + H+ [extracellular space] → Guanine [cytosol] + H+ [cytosol]
   Genes: WP_026651805.1

15. H2O transport via diffusion
   H2O [extracellular space] ⇌ H2O [cytosol]
   Genes: none (spontaneous)

16. H2St
   Hydrogen sulfide [extracellular space] ⇌ Hydrogen sulfide [cytosol]
   Genes: none (spontaneous)

17. Hypoxanthine reversible transport via proton symport
   H+ [extracellular space] + Hypoxanthine [extracellular space] → H+ [cytosol] + Hypoxanthine [cytosol]
   Genes: WP_026651805.1

18. Potassium reversible transport  via proton symport
   H+ [extracellular space] + Potassium [extracellular space] → H+ [cytosol] + Potassium [cytosol]
   Genes: WP_026651757.1 or (WP_026651757.1 and WP_034466168.1)

19. Melibiose transport in via symport
   H+ [extracellular space] + Melibiose [extracellular space] → H+ [cytosol] + Melibiose [cytosol]
   Genes: WP_026652271.1

20. Methanol diffusion
   Methanol [extracellular space] ⇌ Methanol [cytosol]

21. Ammonia reversible transport
   Ammonium [extracellular space] ⇌ Ammonium [cytosol]
   Genes: WP_026651604.1 (can also be spontaneous)

22. Nmntp
   H+ [extracellular space] + NMN [extracellular space] → H+ [cytosol] + NMN [cytosol]
   Genes: WP_026651860.1

23. O2 transport  diffusion
   O2 [extracellular space] ⇌ O2 [cytosol]
   Genes: none (spontaneous)

24. Ornithine transport via diffusion
   Ornithine [extracellular space] ⇌ Ornithine [cytosol]

25. L proline reversible transport via proton symport
   H+ [extracellular space] + L-Proline [extracellular space] ⇌ H+ [cytosol] + L-Proline [cytosol]
   Genes: WP_034467560.1

26. Na+/Proline-L symporter
   Sodium [extracellular space] + L-Proline [extracellular space] → Sodium [cytosol] + L-Proline [cytosol]
   Genes: WP_026653893.1 or WP_034467560.1

27. Spermidine transport out via proton antiport
   Spermidine [cytosol] + H+ [extracellular space] → H+ [cytosol] + Spermidine [extracellular space]

28. Succinate transport out via proton antiport
   Succinate [cytosol] + H+ [extracellular space] → H+ [cytosol] + Succinate [extracellular space]

29. Uracil transport via facilated diffusion
   Uracil [extracellular space] ⇌ Uracil [cytosol]
   Genes: WP_026652513.1

30. Urea transport via facilitate diffusion
   Urea [extracellular space] ⇌ Urea [cytosol]

Subsystem: Transport, extracellular